Phosphatidylethanolamine Biosynthesis PE(18:2(9Z,12Z)/22:5(4Z,7Z,10Z,13Z,16Z)) (SMP0015311, PW016183)

Organism: Homo sapiens
Category: Metabolite Pathway / Metabolic

Description
Phosphatidylethanolamines (PE) are a class of phospholipids that incorporate a phosphoric acid headgroup into a diacylglycerol backbone. They are the second most abundant phospholipid in eukaryotic cell membranes, and contrary to phosphatidylcholine, it is concentrated with phosphatidylserine in the cell membrane's inner leaflet. In Homo sapiens, there exist two phosphatidylethanolamine biosynthesis pathways. In the visualization, all enzymes that are dark green in colour are membrane-localized. The first pathway synthesizes phosphatidylethanolamine from ethanolamine via the Kennedy pathway. First, the cytosol-localized enzyme choline/ethanolamine kinase catalyzes the conversion of choline into phosphocholine. Second, choline-phosphate cytidylyltransferase, localized to the endoplasmic reticulum membrane, catalyzes the conversion of phosphocholine to CDP-choline. Last, choline/ethanolaminephosphotransferase catalyzes phosphatidylcholine biosynthesis from CDP-choline. It requires either magnesium or manganese ions as cofactors. Phosphatidylethanolamine is also synthesized from phosphatidylserine at the mitochondrial inner membrane by phosphatidylserine decarboxylase. Phosphatidylserine, itself, is synthesized using a base-exchange reaction with phosphatidylcholine. This reaction is catalyzed by phosphatidylserine synthase which is located in the endoplasmic reticulum membrane.

Proteins
Phosphatidylserine synthase 1 (PTDSS1, P48651); Phosphatidylserine decarboxylase proenzyme (PISD, Q9UG56); Ethanolamine-phosphate cytidylyltransferase (PCYT2, Q99447); Choline/ethanolaminephosphotransferase 1 (CEPT1, Q9Y6K0); Choline kinase alpha (CHKA, P35790)

Metabolites
Adenosine diphosphate; Adenosine triphosphate; CDP-Ethanolamine; Carbon dioxide; Choline; Cytidine monophosphate; Cytidine triphosphate; DG(18:2(9Z,12Z)/22:5(4Z,7Z,10Z,13Z,16Z)/0:0); Ethanolamine; Hydrogen Ion; L-Serine; O-Phosphoethanolamine; PC(18:2(9Z,12Z)/22:5(4Z,7Z,10Z,13Z,16Z)); PE(18:2(9Z,12Z)/22:5(4Z,7Z,10Z,13Z,16Z)); PS(18:2(9Z,12Z)/22:5(4Z,7Z,10Z,13Z,16Z)); Pyrophosphate

Steps
1. PC(18:2(9Z,12Z)/22:5(4Z,7Z,10Z,13Z,16Z)) + L-Serine => Choline + PS(18:2(9Z,12Z)/22:5(4Z,7Z,10Z,13Z,16Z)); catalyst: Phosphatidylserine synthase 1 (PTDSS1); EC 2.7.8.-
2. PS(18:2(9Z,12Z)/22:5(4Z,7Z,10Z,13Z,16Z)) => PE(18:2(9Z,12Z)/22:5(4Z,7Z,10Z,13Z,16Z)) + Carbon dioxide; catalyst: Phosphatidylserine decarboxylase proenzyme (PISD)
3. Ethanolamine + Adenosine triphosphate => Adenosine diphosphate + Hydrogen Ion + O-Phosphoethanolamine; catalyst: Choline kinase alpha (CHKA); EC 2.7.1.82
4. Cytidine triphosphate + O-Phosphoethanolamine => CDP-Ethanolamine + Pyrophosphate; catalyst: Ethanolamine-phosphate cytidylyltransferase (PCYT2); EC 2.7.7.14
5. CDP-Ethanolamine + DG(18:2(9Z,12Z)/22:5(4Z,7Z,10Z,13Z,16Z)/0:0) => Cytidine monophosphate + PE(18:2(9Z,12Z)/22:5(4Z,7Z,10Z,13Z,16Z)); catalyst: Choline/ethanolaminephosphotransferase 1 (CEPT1)

Linked pathways
Phosphatidylcholine Biosynthesis via PC(18:2(9Z,12Z)/22:5(4Z,7Z,10Z,13Z,16Z))

References
PMID 22791820, PMID 10893425, PMID 19915674, PMID 1618328, PMID 16554811, PMID 15489334, PMID 9083101, PMID 14702039